KBase model GCF_000226315.1: Pyruvate metabolism
Organism: Micavibrio aeruginosavorus ARL-13
6 reactions and 5 genes.
The model file names no subsystems; reactions are grouped by the subsystem or pathway that their identifiers have in BiGG, VMH, KEGG or MetaCyc, so a group may be only a fragment of its pathway.

- H2O + NAD + L-Lactaldehyde <-> NADH + 2 H+ + L-Lactate in the cytosol. (S)-lactaldehyde:NAD+ oxidoreductase (EC 1.2.1.-, 1.2.1.21, 1.2.1.22), encoded by MICA_RS07890.
- H2O + (R)-S-Lactoylglutathione -> GSH + H+ + D-Lactate in the cytosol. (R)-S-Lactoylglutathione hydrolase (EC 3.1.2.6), encoded by MICA_RS01275.
- H2O + Acetyl-CoA + Glyoxalate -> CoA + H+ + L-Malate in the cytosol. acetyl-CoA:glyoxylate C-acetyltransferase (thioester-hydrolysing, carboxymethyl-forming) (EC 2.3.3.9, 4.1.3.2), no gene assigned.
- NADP + L-Malate -> NADPH + CO2 + Pyruvate in the cytosol. (S)-Malate:NADP+ oxidoreductase(oxaloacetate-decarboxylating) (EC 1.1.1.40), encoded by MICA_RS03810.
- H2O + ATP + Pyruvate -> Phosphate + AMP + Phosphoenolpyruvate + 3 H+ in the cytosol. ATP:pyruvate,water phosphotransferase (EC 2.7.9.2), encoded by MICA_RS04755.
- ATP + Phosphate + Pyruvate <-> PPi + AMP + Phosphoenolpyruvate + 2 H+ in the cytosol. ATP:pyruvate,phosphate phosphotransferase (EC 2.7.9.1), encoded by MICA_RS03610.

Genes: MICA_RS04755, MICA_RS07890, MICA_RS03610, MICA_RS03810, MICA_RS01275